One subsystem of model (C-CoMP-STC/GEM-mit1002), a genome-scale metabolic model of an organism or community that the file does not name: 10 reactions.
The model file names no subsystems; reactions are grouped by the subsystem or pathway that their identifiers have in BiGG, VMH, KEGG or MetaCyc, so a group may be only a fragment of its pathway.

reaction | equation | compartment | EC | gene rule | PMID
LPS heptose kinase I (LPS core synthesis) | heptosyl-heptosyl-kdo2-lipidA + ATP => ADP + 4 H+ + phospho-heptosyl-heptosyl-kdo2-lipidA | cytosol | - | - | -
heptosyltransferase III (LPS core synthesis) | phospho-heptosyl-heptosyl-kdo2-lipidA + ADP-L-glycero-D-manno-heptose => heptosyl-phospho-heptosyl-heptosyl-kdo2-lipidA + ADP | cytosol | - | - | -
LPS heptose kinase II (LPS core synthesis) | ATP + heptosyl-phospho-heptosyl-heptosyl-kdo2-lipidA => phospho-heptosyl-phospho-heptosyl-heptosyl-kdo2-lipidA + ADP + H+ | cytosol | - | - | -
3-deoxy-D-manno-octulosonic acid transferase III (LPS core biosynthesis) | CMP-KDO + phospho-heptosyl-phospho-heptosyl-heptosyl-kdo2-lipidA => CMP + H+ + kdo-phospho-heptosyl-phospho-heptosyl-heptosyl-kdo2-lipidA | cytosol | - | - | -
rhamnosyltransferase I (LPS core biosynthesis) | kdo-phospho-heptosyl-phospho-heptosyl-heptosyl-kdo2-lipidA + 4 H+ + dTDP-rhamnose => inner core oligosaccharide lipid A + dTDP | cytosol | - | - | -
glucosyltransferase I (LPS core synthesis) | UDP-glucose + inner core oligosaccharide lipid A => glucosyl-inner core oligosaccharide lipid A + UDP + 4 H+ | cytosol | - | - | -
galactosyltransferase I (LPS core synthesis) | UDP-glucose + glucosyl-inner core oligosaccharide lipid A => galactosyl-glucosyl-inner core oligosaccharide lipid A + UDP | cytosol | - | - | -
glucosyltransferase II (LPS core synthesis) | UDP-glucose + galactosyl-glucosyl-inner core oligosaccharide lipid A => glucosyl-galactosyl-glucosyl-inner core oligosaccharide lipid A + UDP | cytosol | - | - | -
glucosyltransferase III (LPS core synthesis) | UDP-glucose + glucosyl-galactosyl-glucosyl-inner core oligosaccharide lipid A => UDP + glucosyl-glucosyl-galactosyl-glucosyl-inner core oligosaccharide lipid A | cytosol | - | - | -
heptosyltransferase IV (LPS core synthesis) | glucosyl-glucosyl-galactosyl-glucosyl-inner core oligosaccharide lipid A + ADP-L-glycero-D-manno-heptose => ADP + core oligosaccharide lipid A | cytosol | - | - | -

Subsystem: Lipopolysaccharide Biosynthesis / Recycling